# De Novo Triacylglycerol Biosynthesis TG(20:4(5Z,8Z,11Z,14Z)/14:1(9Z)/20:5(5Z,8Z,11Z,14Z,17Z)) (PW158757)

Organism: Bos taurus
Category: Metabolic
Propagated by homology from PW025669

## Summary
A triglyceride (TG, triacylglycerol, TAG, or triacylglyceride) is an ester derived from glycerol and three fatty acids. Triglycerides are the main constituents of body fat in humans and other animals, as well as vegetable fat. They are also present in the blood to enable the bidirectional transference of adipose fat and blood glucose from the liver, and are a major component of human skin oils. (Wikipedia) De novo biosynthesis of triglycerides is also known as the phosphatidic acid pathway, and it is mainly associated with the liver and adipose tissue. All membrane-localized enzymes are coloured dark green in the image. First, dihydroxyacetone phosphate (or glycerone phosphate) from glycolysis is used by the cytosolic enzyme glycerol-3-phosphate dehydrogenase [NAD(+)] to synthesize sn-glycerol 3-phosphate. Second, the mitochondrial outer membrane enzyme glycerol-3-phosphate acyltransferase esterifies an acyl-group to the sn-1 position of sn-glycerol 3-phosphate to form 1-acyl-sn-glycerol 3-phosphate (lysophosphatidic acid or LPA). The next three steps are localized to the endoplasmic reticulum membrane. The enzyme 1-acyl-sn-glycerol-3-phosphate acyltransferase converts LPA into phosphatidic acid (1,2-diacyl-sn-glycerol 3-phosphate) by esterifying an acyl-group to the sn-2 position of the glycerol backbone. Next, magnesium-dependent phosphatidate phosphatase catalyzes the conversion of phosphatidic acid into diacylglycerol. Last, the enzyme diacylglycerol O-acyltransferase synthesizes triacylglycerol from diacylglycerol and a fatty acyl-CoA.

## Reactions among these elements
1. Dihydroxyacetone phosphate + NADH => Glycerol 3-phosphate + NAD; enzyme: Glycerol-3-phosphate dehydrogenase [NAD(+)], cytoplasmic (GPD1)
2. Arachidonyl-CoA + Glycerol 3-phosphate => Coenzyme A + LysoPA(20:4(5Z,8Z,11Z,14Z)/0:0); enzyme: Glycerol-3-phosphate acyltransferase (GNPAT)
3. LysoPA(20:4(5Z,8Z,11Z,14Z)/0:0) + Myristoleoyl-CoA => Coenzyme A + PA(20:4(5Z,8Z,11Z,14Z)/14:1(9Z)); enzyme: 1-Acyl-sn-glycerol-3-phosphate acyltransferase
4. PA(20:4(5Z,8Z,11Z,14Z)/14:1(9Z)) + Water => DG(20:4(5Z,8Z,11Z,14Z)/14:1(9Z)/0:0) + Phosphate; enzyme: Phosphatidate phosphatase
5. DG(20:4(5Z,8Z,11Z,14Z)/14:1(9Z)/0:0) + Eicosapentaenoyl-CoA => TG(20:4(5Z,8Z,11Z,14Z)/14:1(9Z)/20:5(5Z,8Z,11Z,14Z,17Z)) + Coenzyme A; enzyme: Diacylglycerol O-acyltransferase

## Proteins
Glycerol-3-phosphate dehydrogenase [NAD(+)], cytoplasmic (GPD1, Q5EA88)

## Metabolites
Arachidonyl-CoA; Coenzyme A; DG(20:4(5Z,8Z,11Z,14Z)/14:1(9Z)/0:0); Dihydroxyacetone phosphate; Eicosapentaenoyl-CoA; Glycerol 3-phosphate; Hydrogen Ion; LysoPA(20:4(5Z,8Z,11Z,14Z)/0:0); Myristoleoyl-CoA; NAD; NADH; PA(20:4(5Z,8Z,11Z,14Z)/14:1(9Z)); Phosphate; TG(20:4(5Z,8Z,11Z,14Z)/14:1(9Z)/20:5(5Z,8Z,11Z,14Z,17Z)); Water